gapfilled_cpd00056_c0 (C-CoMP-STC/GEM-mit1002): Lipopolysaccharide biosynthesis
Organism: an organism or community that the file does not name
13 reactions and 13 genes.
The model file names no subsystems; reactions are grouped by the subsystem or pathway that their identifiers have in BiGG, VMH, KEGG or MetaCyc, so a group may be only a fragment of its pathway.

1. phosphoenolpyruvate:D-arabinose-5-phosphate C-(1-carboxyvinyl)transferase (phosphate-hydrolysing, 2-carboxy-2-oxoethyl-forming) (rxn02331_c0), EC 2.5.1.55, 4.1.2.16
   H2O + Phosphoenolpyruvate + D-Arabinose5-phosphate -> Phosphate + 3-Deoxy-D-manno-octulosonate8-phosphate  (cytosol)
   Genes: 1456

2. 3-Deoxy-D-manno-octulosonate-8-phosphate 8-phosphohydrolase (rxn02404_c0), EC 3.1.3.45
   H2O + 3-Deoxy-D-manno-octulosonate8-phosphate -> Phosphate + KDO  (cytosol)
   Genes: 811

3. CTP:3-deoxy-D-manno-octulosonate cytidylyltransferase (rxn02405_c0), EC 2.7.7.38
   CTP + KDO -> PPi + H+ + CMP-KDO  (cytosol)
   Genes: 1851

4. CMP-3-deoxy-D-manno-oct-2-ulosonate:(KDO)-lipid IVA 3-deoxy-D-manno-oct-2-ulosonate transferase (rxn03439_c0), EC 2.4.99.13
   CMP-KDO + KDO-lipid IV(A) <-> CMP + H+ + kdo2-lipid iva  (cytosol)
   Genes: 378

5. Endotoxin Synthesis (lauroyl transferase) (rxn06865_c0), EC 2.3.1.-, 2.3.1.241
   kdo2-lipid iva + Dodecanoyl-ACP -> Lauroyl-KDO2-lipid IV(A) + ACP  (cytosol)
   Genes: 2781

6. CMP-3-deoxy-D-manno-oct-2-ulosonate:lipid IVA 3-deoxy-D-manno-oct-2-ulosonate transferase (rxn03182_c0), EC 2.4.99.12
   CMP-KDO + Lipid IV(A) <-> CMP + H+ + KDO-lipid IV(A)  (cytosol)
   Genes: 378

7. ATP:(KDO)-lipid IVA 3-deoxy-alpha-D-manno-oct-2-ulopyranose 4-phosphotransferase (rxn16609_c0), EC 2.7.1.166
   ATP + KDO-lipid IV(A) -> ADP + H+ + 4-O-Phospho-alpha-Kdo-(2->6)-lipid IVA  (cytosol)
   Genes: 55

8. (R)-3-Hydroxytetradecanoly-[acyl-carrier-protein]:UDP-N-acetyl-glucosamine 3-O-(3-hydroxytetradecanoyl)transferase (rxn06729_c0), EC 2.3.1.129
   UDP-N-acetylglucosamine + H+ + HMA -> UDP-3-O-(beta-hydroxymyristoyl)-N-acetylglucosamine + ACP  (cytosol)
   Genes: 989 or 1665

9. UDP-3-O-[(3R)-3-hydroxymyristoyl]-N-acetylglucosamine amidohydrolase (rxn03146_c0), EC 3.5.1.108
   H2O + UDP-3-O-(beta-hydroxymyristoyl)-N-acetylglucosamine <-> Acetate + UDP-3-O-(beta-hydroxymyristoyl)-D-glucosamine  (cytosol)
   Genes: 2916

10. (3R)-3-hydroxymyristoyl-[acyl-carrier protein]:UDP-3-O-[(3R)-3-hydroxymyristoyl]-alpha-D-glucosamine N-acetyltransferase (rxn06723_c0), EC 2.3.1.191
   UDP-3-O-(beta-hydroxymyristoyl)-D-glucosamine + HMA -> UDP-2,3-bis(3-hydroxytetradecanoyl)glucosamine + ACP  (cytosol)
   Genes: 2613

11. UDP-2,3-bis(3-hydroxytetradecanoyl)glucosamine:2,3-bis-(3-hydroxytetradecanoyl)-alpha-D-glucosaminyl-1-phosphate 2,3-bis(3-hydroxytetradecanoyl)-glucosaminyltransferase (rxn03159_c0), EC 2.4.1.182
   UDP-2,3-bis(3-hydroxytetradecanoyl)glucosamine + Lipid X <-> UDP + Lipid A disaccharide  (cytosol)
   Genes: 990

12. ATP:2,3,2',3'-tetrakis(3-hydroxytetradecanoyl)-D-glucosaminyl-beta-D-1,6-glucosaminyl-alpha-phosphate 4-O'-phosphotransferase (rxn03181_c0), EC 2.7.1.130
   ATP + Lipid A disaccharide -> ADP + H+ + Lipid IV(A)  (cytosol)
   Genes: 1849

13. UDP-2,3-bis[(3R)-3-hydroxymyristoyl]-alpha-D-glucosamine 2,3-bis[(3R)-3-hydroxymyristoyl]-beta-D-glucosaminyl 1-phosphate phosphohydrolase (rxn03130_c0), EC 3.6.1.54
   H2O + UDP-2,3-bis(3-hydroxytetradecanoyl)glucosamine -> 2 H+ + UMP + Lipid X  (cytosol)
   Genes: 2417